A_muciniphila_BAA835 (cumbof/muODE): chitin derivatives degradation
Organism: an organism or community that the file does not name
4 reactions and 2 genes.

reaction | equation | compartment | EC | gene rule | PMID
rxn01484_c0: N-Acetyl-D-glucosamine-6-phosphate amidohydrolase | H2O + N-Acetyl-D-glucosamine 6-phosphate => Acetate + D-Glucosamine phosphate | cytosol | 3.5.1.25 | NC_010655_1_951 | -
rxn03504_c0: N-Acetyl-D-galactosamine 6-phosphate amidohydrolase | H2O + N-Acetyl-D-galactosamine 6-phosphate <=> Acetate + D-Galactosamine 6-phosphate | cytosol | 3.5.1.25 | NC_010655_1_951 | -
rxn00552_c0: D-glucosamine-6-phosphate aminohydrolase (ketol isomerizing) | H2O + D-Glucosamine phosphate => NH3 + D-fructose-6-phosphate | cytosol | 3.5.99.6 | NC_010655_1_1831 | -
rxn15061_c0: D-glucosamine-6-phosphate aminohydrolase (ketol isomerizing) | H2O + D-Glucosamine phosphate => NH3 + 6-O-phosphonato-beta-D-fructofuranose | cytosol | 3.5.99.6 | NC_010655_1_1831 | -

Genes: NC_010655_1_1831, NC_010655_1_951